tRNA-uridine 2-thiolation (bacteria) in Klebsiella oxytoca
Subsystem of Klebsiella_oxytoca_Metacyc (JunGeng/Microbiota-D3), a genome-scale metabolic model of Klebsiella oxytoca. It holds 8 reactions and 10 genes.

reaction | equation | compartment | EC | gene rule | PMID
RXN0-7081: 5-aminomethyl-2-thiouridine synthase | FAD + 2 H+ + H2O + a 5-carboxymethylaminomethyl-2-thiouridine34 in tRNA → FADH2 + glyoxylate + a 5-(aminomethyl)-2-thiouridine34 in tRNA | system | - | WP_047724962.1 | 15247431
RXN0-5144: 5-methylaminomethyl-2-thiouridine-forming methyltransferase | S-Adenosyl-L-methionine + a 5-(aminomethyl)-2-thiouridine34 in tRNA → S-adenosyl-L-homocysteine + H+ + a 5-[(methylamino)methyl]-2-thiouridine34 in tRNA | system | 2.1.1.61 | WP_047724962.1 | -
RXN0-308: cysteine desulfurase;L-cysteine:[protein cysteine] sulfurtransferase | L-cysteine + -Cys- → L-alanine + C15812 | system | - | iscS [WP_004134936.1] or WP_047723368.1 | -
RXN-18707: IscS:TusA sulfurtransferase | C15812 (L-Cysteine-Desulfurase-persulfide) + -Cys- (TusA-L-cysteine) → -Cys- (Cysteine-Desulfurase-L-cysteine) + C15812 (TusA-Persulfides) | system | - | tusA [WP_004106582.1] | -
RXN-18709: TusA:TusD sulfurtransferase | C15812 (TusA-Persulfides) + -Cys- (TusD-L-cysteine) → -Cys- (TusA-L-cysteine) + C15812 (TusD-Persulfides) | system | - | WP_004854839.1 or WP_025107828.1 or WP_032751527.1 | -
RXN-18708: TusD:TusE sulfurtransferase | C15812 + TusE-L-cysteine → -Cys- + TusE-S-sulfanylcysteine | system | - | WP_004849563.1 | -
RXN0-2023: tRNA-specific 2-thiouridylase | ATP + A(H2) + TusE-S-sulfanylcysteine + a tRNA uridine34 → AMP + an oxidized electron carrier + diphosphate + H+ + TusE-L-cysteine + a 2-thiouridine in tRNA | system | 2.8.1.13 | WP_032749565.1 | -
RXN-18710: 5-carboxymethylaminomethyluridine-tRNA synthase | an oxidized electron carrier + glycine + GTP + (-)CH2H4folate + H2O + a 2-thiouridine in tRNA → DIHYDROFOLATE-GLU-N + A(H2) + GDP + 2 H+ + phosphate + a 5-carboxymethylaminomethyl-2-thiouridine34 in tRNA | system | - | WP_004855773.1 | -

Genes: WP_047724962.1, iscS, WP_047723368.1, WP_032749565.1, WP_004855773.1, WP_004854839.1, WP_025107828.1, WP_032751527.1, WP_004849563.1, tusA